A KEGG organism pathway
Organism: Chelativorans sp. BNC1 (Prokaryotes > Bacteria > Alphaproteobacteria > Chelativorans)
Genes are placed on KEGG's reference pathway by orthology. The organism may not use every step.

[Interactions and regulation (reference wiring, genes placed by orthology)]
  Meso_0600 [cheA] activates Meso_2212 [cheY] and Meso_0601 [cheB] by phosphorylation.
  Meso_0601 [cheB] activates and inhibits Meso_0599 [mcp] by demethylation.
  Meso_0599 [mcp] activates the complex of Meso_0598 [cheW] + Meso_0600 [cheA].
  Meso_2212 [cheY] acts indirectly on the complex of Meso_0305 [fliN] + Meso_0304 [fliM] + Meso_0306 [fliG].
  The complex of Meso_0305 [fliN] + Meso_0304 [fliM] + Meso_0306 [fliG] acts indirectly on the complex of Meso_0303 [motA] + Meso_0284 [motB].
  Meso_0597 [cheR]/Meso_1943 [cheR] activates and inhibits Meso_0599 [mcp] by methylation.
  Meso_0305 [fliN] inhibits Meso_2212 [cheY] by dephosphorylation.
  D-Ribose activates Meso_0266 [rbsB]/Meso_1605 [rbsB]/Meso_3705 [rbsB].
  Dipeptide activates Meso_0067 [dppA].

[Genes]
  Meso_0599: methyl-accepting chemotaxis sensory transducer [K03406]
  Meso_0266: monosaccharide ABC transporter substrate-binding protein, CUT2 family [K10439]
  Meso_1605: monosaccharide ABC transporter substrate-binding protein, CUT2 family [K10439]
  Meso_3705: monosaccharide ABC transporter substrate-binding protein, CUT2 family [K10439]
  Meso_0067: extracellular solute-binding protein, family 5 [K12368]
  Meso_0600: CheA signal transduction histidine kinase [K03407; EC 2.7.13.3]
  Meso_0598: CheW protein [K03408]
  Meso_2212: response regulator receiver protein [K03413]
  Meso_0601: response regulator receiver modulated CheB methylesterase [K03412; EC 3.1.1.61, 3.5.1.44]
  Meso_0597: MCP methyltransferase, CheR-type [K00575; EC 2.1.1.80]
  Meso_1943: MCP methyltransferase, CheR-type [K00575; EC 2.1.1.80]
  Meso_0306: flagellar motor switch protein FliG [K02410]
  Meso_0304: surface presentation of antigens (SPOA) protein [K02416]
  Meso_0305: flagellar motor switch protein FliN [K02417]
  Meso_0303: flagellar motor protein MotA [K02556]
  Meso_0284: OmpA/MotB [K02557]

Name of this pathway: Bacterial chemotaxis - Chelativorans sp. BNC1
KEGG pathway mes02030
Class: Cellular Processes > Cell motility
